Cyanoamino acid metabolism in Gardnerella vaginalis
Subsystem of 2702.445 (emmamglass/bacterialvaginosis_interactions), a genome-scale metabolic model of Gardnerella vaginalis. It holds 3 reactions and 1 gene.
The model file names no subsystems; reactions are grouped by the subsystem or pathway that their identifiers have in BiGG, VMH, KEGG or MetaCyc, so a group may be only a fragment of its pathway.
The model names genes by KEGG entries, such as now:GBF35_11770. These are probably homologs, not this organism's own genes.

reaction | equation | compartment | EC | gene rule | PMID
(R)-Prunasin beta-D-glucohydrolase | H2O + (R)-Prunasin <-> Mandelonitrile + ALPHA-D-GLUCOSE | cytosol | 3.2.1.118 | now:GBF35_11770 | -
amygdalin beta-glucosidase | (R)-Prunasin + ALPHA-D-GLUCOSE <-> (R)-Amygdalin + H2O | cytosol | 3.2.1.117 | now:GBF35_11770 | -
rxn40387_c | UDP-glucose + (R)-Prunasin <-> UDP + (R)-Amygdalin | cytosol | - | - | -